One subsystem of Lactobacillus salivarius strain JCM 1040 (Tjmoutinho/Lactobacillus), a genome-scale metabolic model of Ligilactobacillus salivarius: 44 reactions and 34 genes.
The model file names no subsystems; reactions are grouped by the subsystem or pathway that their identifiers have in BiGG, VMH, KEGG or MetaCyc, so a group may be only a fragment of its pathway.

1. ATP phosphohydrolase (protein-secreting), EC 3.6.1.15, 3.6.1.3, 3.6.1.5
   H2O + ATP -> ADP + Phosphate + H+  (cytosol)
   Genes: 1624__SBML_DOT7SBML_DOT__peg_._1201 or 1624__SBML_DOT7SBML_DOT__peg_._413

2. guanosine-3',5'-bis(diphosphate) 3'-diphosphohydrolase, EC 3.1.7.2
   H2O + Guanosine 3',5'-bis(diphosphate) -> PPi + GDP  (cytosol)
   Genes: 1624__SBML_DOT7SBML_DOT__peg_._1727

3. ATP:AMP phosphotransferase, EC 2.7.4.3
   ATP + AMP + H+ <-> 2 ADP  (cytosol)
   Genes: 1624__SBML_DOT7SBML_DOT__peg_._428

4. 2'-Deoxyguanosine 5'-triphosphate:oxydized-thioredoxin 2'-oxidoreductase, EC 1.17.4.2
   GTP + trdrd -> H2O + dGTP + trdox  (cytosol)
   Genes: 1624__SBML_DOT7SBML_DOT__peg_._366

5. ATP:dGDP phosphotransferase, EC 2.7.4.6
   ATP + dGDP <-> ADP + dGTP  (cytosol)
   Genes: 1624__SBML_DOT7SBML_DOT__peg_._1107

6. ATP:deoxyguanosine 5'-phosphotransferase, EC 2.7.1.113
   ATP + Deoxyguanosine <-> ADP + H+ + dGMP  (cytosol)
   Genes: ((1624__SBML_DOT7SBML_DOT__peg_._1487 or 1624__SBML_DOT7SBML_DOT__peg_._661) and (1624__SBML_DOT7SBML_DOT__peg_._1487 or 1624__SBML_DOT7SBML_DOT__peg_._661)) or (1624__SBML_DOT7SBML_DOT__peg_._1487 or 1624__SBML_DOT7SBML_DOT__peg_._661)

7. ATP:(d)GMP phosphotransferase, EC 2.7.4.12, 2.7.4.8
   ATP + H+ + dGMP <-> ADP + dGDP  (cytosol)
   Genes: 1624__SBML_DOT7SBML_DOT__peg_._1579 or 1624__SBML_DOT7SBML_DOT__peg_._1579

8. Adenosine ribohydrolase, EC 3.2.2.1, 3.2.2.7, 3.2.2.8
   H2O + Adenosine <-> D-Ribose + Adenine  (cytosol)
   Genes: 1624__SBML_DOT7SBML_DOT__peg_._1723

9. Xanthosine ribohydrolase, EC 3.2.2.1, 3.2.2.8
   H2O + Xanthosine <-> D-Ribose + XAN  (cytosol)
   Genes: 1624__SBML_DOT7SBML_DOT__peg_._1723

10. Inosine ribohydrolase, EC 3.2.2.1, 3.2.2.2, 3.2.2.8
   H2O + Inosine <-> D-Ribose + HYXN  (cytosol)
   Genes: 1624__SBML_DOT7SBML_DOT__peg_._1723

11. Guanosine ribohydrolase, EC 3.2.2.1, 3.2.2.8
   H2O + Guanosine <-> D-Ribose + Guanine  (cytosol)
   Genes: 1624__SBML_DOT7SBML_DOT__peg_._1723

12. GMP:diphosphate 5-phospho-alpha-D-ribosyltransferase, EC 2.4.2.22, 2.4.2.7, 2.4.2.8
   PRPP + Guanine -> PPi + H+ + GMP  (cytosol)
   Genes: 1624__SBML_DOT7SBML_DOT__peg_._389

13. inosine-5'-phosphate:NADP+ oxidoreductase (aminating), EC 1.6.6.8, 1.7.1.7
   NADPH + 2 H+ + GMP -> NADP + NH3 + IMP  (cytosol)
   Genes: 1624__SBML_DOT7SBML_DOT__peg_._191

14. IMP:L-aspartate ligase (GDP-forming), EC 6.3.4.4
   GTP + L-Aspartate + IMP -> Phosphate + GDP + 2 H+ + Adenylosuccinate  (cytosol)
   Genes: 1624__SBML_DOT7SBML_DOT__peg_._755

15. N6-(1,2-dicarboxyethyl)AMP AMP-lyase (fumarate-forming), EC 4.3.2.2
   Adenylosuccinate <-> AMP + Fumarate  (cytosol)
   Genes: 1624__SBML_DOT7SBML_DOT__peg_._1490 or 1624__SBML_DOT7SBML_DOT__peg_._1490

16. 1-(5'-Phosphoribosyl)-5-amino-4-(N-succinocarboxamide)-imidazole AMP-lyase, EC 4.3.2.2
   SAICAR <-> H+ + Fumarate + AICAR  (cytosol)
   Genes: 1624__SBML_DOT7SBML_DOT__peg_._1490 or 1624__SBML_DOT7SBML_DOT__peg_._1490

17. 10-Formyltetrahydrofolate:5'-phosphoribosyl-5-amino-4-imidazolecarboxamide formyltransferase, EC 2.1.2.3
   10-Formyltetrahydrofolate + AICAR <-> Tetrahydrofolate + FAICAR  (cytosol)
   Genes: 1624__SBML_DOT7SBML_DOT__peg_._1640 and 1624__SBML_DOT7SBML_DOT__peg_._1640

18. 10-Formyltetrahydrofolate:5'-phosphoribosylglycinamide formyltransferase, EC 2.1.2.2
   10-Formyltetrahydrofolate + GAR <-> H+ + Tetrahydrofolate + N-Formyl-GAR  (cytosol)
   Genes: 1624__SBML_DOT7SBML_DOT__peg_._1639 or 1624__SBML_DOT7SBML_DOT__peg_._1639

19. 5'-Phosphoribosylformylglycinamide:L-glutamine amido-ligase (ADP-forming), EC 6.3.5.3
   H2O + ATP + L-Glutamine + N-Formyl-GAR -> ADP + Phosphate + L-Glutamate + H+ + 5'-Phosphoribosylformylglycinamidine  (cytosol)
   Genes: 1624__SBML_DOT7SBML_DOT__peg_._1634 and 1624__SBML_DOT7SBML_DOT__peg_._1635 and 1624__SBML_DOT7SBML_DOT__peg_._1636

20. 2-(Formamido)-N1-(5-phosphoribosyl)acetamidine cyclo-ligase (ADP-forming), EC 6.3.3.1
   ATP + 5'-Phosphoribosylformylglycinamidine <-> ADP + Phosphate + H+ + AIR  (cytosol)
   Genes: 1624__SBML_DOT7SBML_DOT__peg_._1638 or 1624__SBML_DOT7SBML_DOT__peg_._1638

21. IMP 1,2-hydrolase (decyclizing), EC 2.1.2.3, 3.5.4.10
   H2O + IMP <-> FAICAR  (cytosol)
   Genes: 1624__SBML_DOT7SBML_DOT__peg_._1640 and 1624__SBML_DOT7SBML_DOT__peg_._1640

22. IMP:NAD+ oxidoreductase, EC 1.1.1.205
   H2O + NAD + IMP <-> NADH + H+ + XMP  (cytosol)
   Genes: 1624__SBML_DOT7SBML_DOT__peg_._466

23. Xanthosine-5'-phosphate:ammonia ligase (AMP-forming), EC 6.3.4.1, 6.3.5.2
   ATP + NH3 + XMP -> PPi + AMP + 3 H+ + GMP  (cytosol)

24. ATP:GMP phosphotransferase, EC 2.7.4.8
   ATP + H+ + GMP <-> ADP + GDP  (cytosol)
   Genes: 1624__SBML_DOT7SBML_DOT__peg_._1579 or 1624__SBML_DOT7SBML_DOT__peg_._1579

25. IMP:diphosphate phospho-D-ribosyltransferase, EC 2.4.2.8
   PRPP + HYXN -> PPi + H+ + IMP  (cytosol)
   Genes: 1624__SBML_DOT7SBML_DOT__peg_._389

26. XMP:pyrophosphate phosphoribosyltransferase, EC 2.4.2.22, 2.4.2.8
   PRPP + XAN -> PPi + H+ + XMP  (cytosol)
   Genes: 1624__SBML_DOT7SBML_DOT__peg_._389 or 1624__SBML_DOT7SBML_DOT__peg_._343

27. Adenine aminohydrolase, EC 3.5.4.2
   H2O + H+ + Adenine -> NH3 + HYXN  (cytosol)
   Genes: 1624__SBML_DOT7SBML_DOT__peg_._1840

28. AMP:diphosphate phospho-D-ribosyltransferase, EC 2.4.2.7, 2.4.2.8
   PRPP + Adenine -> PPi + AMP + H+  (cytosol)
   Genes: 1624__SBML_DOT7SBML_DOT__peg_._139

29. 5-phosphoribosylamine:diphosphate phospho-alpha-D-ribosyltransferase (glutamate-amidating), EC 2.4.2.14
   H2O + L-Glutamine + PRPP -> PPi + L-Glutamate + H+ + 5-Phosphoribosylamine  (cytosol)
   Genes: 1624__SBML_DOT7SBML_DOT__peg_._1637

30. 5-Phospho-D-ribosylamine:glycine ligase (ADP-forming), EC 6.3.4.13
   ATP + Glycine + 5-Phosphoribosylamine -> ADP + Phosphate + H+ + GAR  (cytosol)
   Genes: 1624__SBML_DOT7SBML_DOT__peg_._1641

31. ATP:GDP phosphotransferase, EC 2.7.4.6
   ATP + GDP <-> ADP + GTP  (cytosol)
   Genes: 1624__SBML_DOT7SBML_DOT__peg_._1107

32. 1-(5-Phosphoribosyl)-5-amino-4-carboxyimidazole:L-aspartate ligase (ADP-forming), EC 6.3.2.6
   ATP + L-Aspartate + 5'-Phosphoribosyl-4-carboxy-5-aminoimidazole -> ADP + Phosphate + H+ + SAICAR  (cytosol)
   Genes: 1624__SBML_DOT7SBML_DOT__peg_._1633 or 1624__SBML_DOT7SBML_DOT__peg_._1638

33. ATP:IDP phosphotransferase, EC 2.7.4.6
   ATP + IDP <-> ADP + ITP  (cytosol)
   Genes: 1624__SBML_DOT7SBML_DOT__peg_._1107

34. ADPribose ribophosphohydrolase, EC 3.6.1.-, 3.6.1.13, 3.6.1.21
   H2O + ADPribose -> AMP + 2 H+ + ribose-5-phosphate  (cytosol)
   Genes: 1624__SBML_DOT7SBML_DOT__peg_._1768

35. ATP:deoxyadenosine 5'-phosphotransferase, EC 2.7.1.76
   ATP + Deoxyadenosine <-> ADP + H+ + dAMP  (cytosol)
   Genes: (1624__SBML_DOT7SBML_DOT__peg_._1487 or 1624__SBML_DOT7SBML_DOT__peg_._661) and (1624__SBML_DOT7SBML_DOT__peg_._1487 or 1624__SBML_DOT7SBML_DOT__peg_._661)

36. ATP:dAMP phosphotransferase, EC 2.7.4.11, 2.7.4.3
   ATP + H+ + dAMP <-> ADP + dADP  (cytosol)
   Genes: 1624__SBML_DOT7SBML_DOT__peg_._428

37. ATP:dADP phosphotransferase, EC 2.7.4.6
   ATP + dADP <-> ADP + dATP  (cytosol)
   Genes: 1624__SBML_DOT7SBML_DOT__peg_._1107

38. 2'-Deoxyadenosine 5'-diphosphate:oxidized-thioredoxin 2'-oxidoreductase, EC 1.17.4.1
   ADP + trdrd -> H2O + dADP + trdox  (cytosol)
   Genes: 1624__SBML_DOT7SBML_DOT__peg_._266 and 1624__SBML_DOT7SBML_DOT__peg_._267 and 1624__SBML_DOT7SBML_DOT__peg_._268

39. ATP:GTP 3'-diphosphotransferase, EC 2.7.6.5
   ATP + GTP <-> AMP + 2 H+ + Guanosine 5'-triphosphate,3'-diphosphate  (cytosol)
   Genes: 1624__SBML_DOT7SBML_DOT__peg_._1727 or 1624__SBML_DOT7SBML_DOT__peg_._339

40. ATP:adenosine 5'-phosphotransferase, EC 2.7.1.20, 2.7.1.74
   ATP + Adenosine <-> ADP + AMP + H+  (cytosol)
   Genes: 1624__SBML_DOT7SBML_DOT__peg_._1464

41. 2'-Deoxyguanosine 5'-diphosphate:oxidized-thioredoxin 2'-oxidoreductase, EC 1.17.4.1
   GDP + trdrd -> H2O + dGDP + trdox  (cytosol)
   Genes: 1624__SBML_DOT7SBML_DOT__peg_._266 and 1624__SBML_DOT7SBML_DOT__peg_._267 and 1624__SBML_DOT7SBML_DOT__peg_._268

42. 5-Hydroxyisourate amidohydrolase, EC 3.5.2.17
   H2O + 5-Hydroxyisourate -> H+ + 5-Hydroxy-2-oxo-4-ureido-2,5-dihydro-1H-imidazole-5-carboxylate  (cytosol)
   Genes: 1624__SBML_DOT7SBML_DOT__peg_._1173

43. rxn04457
   5-Hydroxy-2-oxo-4-ureido-2,5-dihydro-1H-imidazole-5-carboxylate -> CO2 + (R)-Allantoin  (cytosol)

44. 2'-Deoxyadenosine 5'-triphosphate:oxydized-thioredoxin 2'-oxidoreductase, EC 1.17.4.2
   ATP + trdrd -> H2O + dATP + trdox  (cytosol)
   Genes: 1624__SBML_DOT7SBML_DOT__peg_._366

Subsystem: Purine metabolism